One subsystem of Escherichia_29 (cgj-tang/MAMBO_MCMC_run), a genome-scale metabolic model of Escherichia coli MS 115-1: 3 reactions and 5 genes.
The model file names no subsystems; reactions are grouped by the subsystem or pathway that their identifiers have in BiGG, VMH, KEGG or MetaCyc, so a group may be only a fragment of its pathway.

1. (5-Glutamyl)-peptide:amino-acid 5-glutamyltransferase, EC 2.3.2.2
   L-Glutamate + L-3-Cyanoalanine ⇌ H2O + gamma-Glutamyl-beta-cyanoalanine  (cytosol_0)
   Genes: fig|749537.3.peg.1011

2. formamide hydro lyase cyanide forming, EC 2.7.1.59, 4.2.1.66, 5.1.3.8
   Formamide ⇌ H2O + HCN  (cytosol_0)
   Genes: (fig|749537.3.peg.2043) or (fig|749537.3.peg.540)

3. (Z)-phenylacetaldehyde-oxime hydro-lyase, EC 4.99.1.7
   (Z)-Phenylacetaldehyde oxime ⇌ H2O + Benzyl cyanide  (cytosol_0)
   Genes: (fig|749537.3.peg.3839) or (fig|749537.3.peg.1075)

Genes: fig|749537.3.peg.1011, fig|749537.3.peg.2043, fig|749537.3.peg.540, fig|749537.3.peg.3839, fig|749537.3.peg.1075

Subsystem: Cyanoamino acid metabolism